79880.20 (emmamglass/ProbioticsAndWomensHealth): One carbon pool by folate
Organism: Shouchella clausii
14 reactions and 13 genes.
The model file names no subsystems; reactions are grouped by the subsystem or pathway that their identifiers have in BiGG, VMH, KEGG or MetaCyc, so a group may be only a fragment of its pathway.
The model names genes by KEGG entries, such as bcl:ABC2318. These are probably homologs, not this organism's own genes.

- 10-Formyltetrahydrofolate + L-Methionyl-tRNA ⇌ Tetrahydrofolate + N-Formylmethionyl-tRNA + H+ in the cytosol. 10-Formyltetrahydrofolate:L-methionyl-tRNA N-formyltransferase (EC 2.1.2.9), encoded by bcl:ABC2318 or exm:U719_10860.
- Folate + 2 NADPH + 2 H+ ⇌ 2 NADP + Tetrahydrofolate in the cytosol. 5,6,7,8-Tetrahydrofolate:Nadp+ Oxidoreductase (EC 1.5.1.3), encoded by bcl:ABC2954.
- NADP + Tetrahydrofolate ⇌ NADPH + H+ + Dihydrofolate in the cytosol. 5,6,7,8-tetrahydrofolate:NADP+ oxidoreductase (EC 1.5.1.3), encoded by bcl:ABC2954.
- NAD + Dihydrofolate ⇌ NADH + H+ + Folate in the cytosol. Dihydrofolate:NAD+ oxidoreductase (EC 1.5.1.3), encoded by bcl:ABC2954.
- 2 NAD + Tetrahydrofolate ⇌ 2 NADH + 2 H+ + Folate in the cytosol. 5,6,7,8-Tetrahydrofolate:NAD+ oxidoreductase (EC 1.5.1.3), encoded by bcl:ABC2954.
- NADP + Dihydrofolate ⇌ NADPH + H+ + Folate in the cytosol. Dihydrofolate:NADP+ oxidoreductase (EC 1.5.1.3), encoded by bcl:ABC2954.
- NADH + H+ + Dihydrofolate ⇌ NAD + Tetrahydrofolate in the cytosol. 5,6,7,8-Tetrahydrofolate:NAD+ oxidoreductase (EC 1.5.1.3), encoded by bcl:ABC2954.
- 2 H+ + Tetrahydrofolate + N-Formyl-GAR ⇌ H2O + 5-10-Methenyltetrahydrofolate + GAR in the cytosol. N2-Formyl-N1-(5-phospho-D-ribosyl)glycinamide formyltransferase (EC 2.1.2.2), encoded by bcl:ABC1033.
- H+ + 10-Formyltetrahydrofolate ⇌ 5-10-Methenyltetrahydrofolate + H2O in the cytosol. Methenyltetrahydrofolate Cyclohydrolase (EC 3.5.4.9), encoded by boo:E2K80_11760 or bcl:ABC3388.
- NADPH + 5-10-Methenyltetrahydrofolate ⇌ NADP + 5-10-Methylenetetrahydrofolate in the cytosol. Methylenetetrahydrofolate Dehydrogenase (Nadp+) (EC 1.5.1.5), encoded by boo:E2K80_11760 or bcl:ABC3388.
- NADH + H+ + 5-10-Methylenetetrahydrofolate ⇌ NAD + 5-Methyltetrahydrofolate in the cytosol. 5-Methyltetrahydrofolate:Nad+ Oxidoreductase (EC 1.5.1.20), encoded by sags:SaSA20_1663 or bbar:RHAL1_02630.
- NADPH + H+ + 5-10-Methylenetetrahydrofolate ⇌ NADP + 5-Methyltetrahydrofolate in the cytosol. 5,10-methylenetetrahydrofolate reductase (FADH)-(NADP) (EC 1.5.1.20), encoded by sags:SaSA20_1663 or bbar:RHAL1_02630.
- 5-Formyltetrahydrofolate + ATP → ADP + Phosphate + 5-10-Methenyltetrahydrofolate in the cytosol. 5-Formyltetrahydrofolate Cyclo-Ligase (EC 6.3.3.2), encoded by bcl:ABC1722 or lcn:C270_04450 or lpil:LIP_0154 or rum:CK1_06990.
- H+ + 5-Formyltetrahydrofolate → H2O + 5-10-Methenyltetrahydrofolate in the cytosol. RXN-6321 (EC 2.1.2.10), encoded by bcl:ABC2495.